One subsystem of Methylococcus capsulatus str. Bath (ModelSEED/ProjectNotebooks), a genome-scale metabolic model of Methylococcus capsulatus str. Bath: 10 reactions and 13 genes.
The model file names no subsystems; reactions are grouped by the subsystem or pathway that their identifiers have in BiGG, VMH, KEGG or MetaCyc, so a group may be only a fragment of its pathway.

1. chorismate pyruvate-lyase (4-hydroxybenzoate-forming), EC 4.1.3.40
   Chorismate -> 4-Hydroxybenzoate + Pyruvate  (cytosol)
   Genes: peg_639

2. Hydroxybenzoate octaprenyltransferase, EC 2.5.1.-, 2.5.1.39
   4-Hydroxybenzoate + Farnesylfarnesylgeraniol -> 3-Octaprenyl-4-hydroxybenzoate + PPi  (cytosol)
   Genes: peg_640

3. Octaprenyl-hydroxybenzoate decarboxylase, EC 4.1.1.-
   3-Octaprenyl-4-hydroxybenzoate + H+ -> 2-Octaprenylphenol + CO2  (cytosol)
   Genes: peg_476 or peg_2910

4. rxn03394, EC 1.14.13.-
   2-Octaprenylphenol + NADPH + H+ + O2 -> NADP + H2O + 2-Octaprenyl-6-hydroxyphenol  (cytosol)
   Genes: peg_1686 or peg_1970

5. 2-octaprenyl-6-hydroxyphenol methylase, EC 2.1.1.222
   S-Adenosyl-L-methionine + 2-Octaprenyl-6-hydroxyphenol <-> H+ + S-Adenosyl-homocysteine + 2-Octaprenyl-6-methoxyphenol  (cytosol)
   Genes: peg_267 or peg_508

6. 3-demethylubiquinone-9 3-o-methyltransferase, EC 2.1.1.64
   S-Adenosyl-L-methionine + 2-Octaprenyl-3-methyl-5-hydroxy-6-methoxy-1,4-benzoquinone <-> S-Adenosyl-homocysteine + Ubiquinone-8  (cytosol)
   Genes: peg_267 or peg_508

7. L-Tyrosine:2-oxoglutarate aminotransferase, EC 2.6.1.1, 2.6.1.5, 2.6.1.57
   2-Oxoglutarate + L-Tyrosine <-> L-Glutamate + p-hydroxyphenylpyruvate  (cytosol)
   Genes: peg_783 and peg_217

8. rxn03397, EC 2.1.1.201
   S-Adenosyl-L-methionine + 2-Octaprenyl-6-methoxy-1,4-benzoquinone -> H+ + S-Adenosyl-homocysteine + 2-Octaprenyl-3-methyl-6-methoxy-1,4-benzoquinone  (cytosol)
   Genes: peg_2044 or peg_1968

9. 2-Octaprenyl-3-methyl-6-methoxy-1,4-benzoquinone ,NADPH2:oxygen, EC 1.14.13.-
   NADPH + O2 + 2-Octaprenyl-3-methyl-6-methoxy-1,4-benzoquinone -> NADP + H2O + 2-Octaprenyl-3-methyl-5-hydroxy-6-methoxy-1,4-benzoquinone  (cytosol)
   Genes: peg_1434

10. rxn04674, EC 2.1.1.163
   Demethylphylloquinone + S-Adenosyl-L-methionine -> Vitamin K1 + H+ + S-Adenosyl-homocysteine  (cytosol)
   Genes: peg_2044 or peg_1968

Genes: peg_639, peg_783, peg_217, peg_640, peg_1434, peg_267, peg_508, peg_1686, peg_1970, peg_476, peg_2910, peg_2044, peg_1968

Subsystem: Ubiquinone and other terpenoid-quinone biosynthesis